Sterol Biosynthesis in Virgibacillus massiliensis Vm 5
Subsystem of EMBL GEMs Virgibacillus massiliensis Vm 5, a genome-scale metabolic model of Virgibacillus massiliensis Vm 5. It holds 6 reactions and 3 genes.
The model file names no subsystems; reactions are grouped by the subsystem or pathway that their identifiers have in BiGG, VMH, KEGG or MetaCyc, so a group may be only a fragment of its pathway.

- ATP + R Mevalonate => ADP + H+ + R 5 Phosphomevalonate in the cytosol. Mevalonate kinase  atp (EC 2.7.1.36), encoded by WP_021290404.1.
- ATP + R 5 Phosphomevalonate => ADP + R 5 Diphosphomevalonate in the cytosol. Phosphomevalonate kinase (EC 2.7.4.2), encoded by WP_021290406.1.
- ATP + R 5 Diphosphomevalonate => ADP + CO2 + Isopentenyl diphosphate + Phosphate in the cytosol. Diphosphomevalonate decarboxylase (EC 4.1.1.33), encoded by WP_021290405.1.
- CTP + R Mevalonate => CDP + H+ + R 5 Phosphomevalonate in the cytosol. Mevalonate kinase  ctp (EC 2.7.1.36), encoded by WP_021290404.1.
- GTP + R Mevalonate => GDP + H+ + R 5 Phosphomevalonate in the cytosol. Mevalonate kinase  gtp (EC 2.7.1.36), encoded by WP_021290404.1.
- UTP + R Mevalonate => H+ + UDP + R 5 Phosphomevalonate in the cytosol. Mevalonate kinase  utp (EC 2.7.1.36), encoded by WP_021290404.1.